bin_101 (msysbio/microbetag): Fatty acid synthesis
Organism: an organism or community that the file does not name
4 reactions and 4 genes.
The model file names no subsystems; reactions are grouped by the subsystem or pathway that their identifiers have in BiGG, VMH, KEGG or MetaCyc, so a group may be only a fragment of its pathway.

1. Fatty acid biosynthesis (n-C14:1)
   Dodecanoyl-ACP (n-C12:0ACP) + 2 H+ + Malonyl-[acyl-carrier protein] + Nicotinamide adenine dinucleotide phosphate - reduced → Acyl carrier protein + CO2 + H2O + Nicotinamide adenine dinucleotide phosphate + Cis-tetradec-7-enoyl-[acyl-carrier protein] (n-C14:1)  (cytosol)
   Genes: c_000000020401_15155_16051__ or (c_000000020401_14437_15165__ and c_000000020401_15155_16051__)

2. B-ketoacyl synthetase (octadecanoate), EC 2.3.1.41
   Acetyl-CoA + 23 H+ + 8 Malonyl CoA + 16 Nicotinamide adenine dinucleotide phosphate - reduced → 8 CO2 + 9 Coenzyme A + 7 H2O + 16 Nicotinamide adenine dinucleotide phosphate + Octadecanoate (n-C18:0)  (cytosol)
   Genes: (c_000000013375_13536_14771__ and c_000000020401_14437_15165__) or (c_000000013109_20341_21117__ and c_000000013375_13536_14771__ and c_000000020401_14437_15165__)

3. B-ketoacyl synthetase (n-C18:1)
   Acetyl-CoA + 22 H+ + 8 Malonyl CoA + 15 Nicotinamide adenine dinucleotide phosphate - reduced → 8 CO2 + 9 Coenzyme A + 7 H2O + 15 Nicotinamide adenine dinucleotide phosphate + Octadecenoate (n-C18:1)  (cytosol)
   Genes: (c_000000013375_13536_14771__ and c_000000020401_14437_15165__) or (c_000000013109_20341_21117__ and c_000000013375_13536_14771__ and c_000000020401_14437_15165__)

4. B-ketoacyl synthetase (n-C16:1)
   Acetyl-CoA + 19 H+ + 7 Malonyl CoA + 13 Nicotinamide adenine dinucleotide phosphate - reduced → 7 CO2 + 8 Coenzyme A + 6 H2O + Hexadecenoate (n-C16:1) + 13 Nicotinamide adenine dinucleotide phosphate  (cytosol)
   Genes: (c_000000013375_13536_14771__ and c_000000020401_14437_15165__) or (c_000000013109_20341_21117__ and c_000000013375_13536_14771__ and c_000000020401_14437_15165__)

Genes: c_000000020401_15155_16051__, c_000000020401_14437_15165__, c_000000013375_13536_14771__, c_000000013109_20341_21117__